L-proline biosynthesis I in an organism or community that the file does not name
Subsystem of genome6 (anttonalberdi/metadeep), a genome-scale metabolic model of an organism or community that the file does not name. It holds 4 reactions and 3 genes.
The model file names no subsystems; reactions are grouped by the subsystem or pathway that their identifiers have in BiGG, VMH, KEGG or MetaCyc, so a group may be only a fragment of its pathway.

- L-glutamate + ATP -> γ-L-glutamyl 5-phosphate + ADP in the cytosol. glutamate 5-kinase, encoded by NODE_12_length_154664_cov_30.010459_52.
- γ-L-glutamyl 5-phosphate + NADPH + H+ -> L-glutamate-5-semialdehyde + phosphate + NADP+ in the cytosol. glutamate-5-semialdehyde dehydrogenase, encoded by NODE_12_length_154664_cov_30.010459_55.
- H+ + H2O + (S)-1-pyrroline-5-carboxylate <-> L-glutamate-5-semialdehyde in the cytosol. L-glutamate 5-semialdehyde dehydratase (spontaneous), no gene assigned.
- (S)-1-pyrroline-5-carboxylate + NAD(P)H + 2 H+ -> L-proline + NAD(P)+ in the cytosol. pyrroline-5-carboxylate reductase, encoded by NODE_139_length_82160_cov_33.505487_47.

Genes: NODE_12_length_154664_cov_30.010459_55, NODE_12_length_154664_cov_30.010459_52, NODE_139_length_82160_cov_33.505487_47